Escherichia coli serotype O:1B/Salmonella enterica serotype O:42 O antigen biosynthesis in an organism or community that the file does not name
Subsystem of GCA_000742135.1 (dienerlab/2026_strain_course), a genome-scale metabolic model of an organism or community that the file does not name. It holds 4 reactions and 2 genes.

- H2O + UDP-N-acetylglucosamine → UDP + N-Acetyl-D-mannosamine in the cytosol. UDP-N-acetyl-D-glucosamine 2-epimerase (EC 5.1.3.14), encoded by KN046818_1_4771.
- UDP-N-acetylglucosamine ⇌ UDP-N-acetyl-D-mannosamine in the cytosol. UDP-N-acetyl-D-glucosamine 2-epimerase (EC 5.1.3.14), encoded by KN046818_1_4771.
- H2O + UDP-N-acetyl-D-mannosamine → UDP + N-Acetyl-D-mannosamine in the cytosol. N-acetyl-D-mannosamine N-acetylmannosaminohydrolase (EC 5.1.3.14), encoded by KN046818_1_4771.
- UDP-N-acetylglucosamine + Undecaprenylphosphate ⇌ UMP + Undecaprenyl diphospho N-acetyl-glucosamine in the cytosol. UDP-N-acetyl-D-glucosamine:undecaprenyl-phosphate N-acetyl-D-glucosamine phosphotransferase (EC 2.7.8.33), encoded by KN046818_1_4769.